photorespiration III in Brevundimonas naejangsanensis
Subsystem of Brevundimonas-naejangsanensis (paromita98/RECONSTRUCTION-OF-GENOME-SCALE-METABOLIC-MODEL), a genome-scale metabolic model of Brevundimonas naejangsanensis. It holds 4 reactions and 2 genes.

reaction | equation | compartment | EC | gene rule | PMID
Glycolate:NAD+ oxidoreductase | NAD + Glycolate => H+ + Glyoxalate + NADH | cytosol | 1.1.1.29 | NZ_CP032707_1_980260_979289 | -
D-Glycerate:NAD+ 2-oxidoreductase | NAD + Glycerate <=> H+ + NADH + Hydroxypyruvate | cytosol | 1.1.1.29 | - | -
5,10-Methylenetetrahydrofolate:glycine hydroxymethyltransferase | H2O + Glycine + 5-10-Methylenetetrahydrofolate <=> L-Serine + Tetrahydrofolate | cytosol | 2.1.2.1 | NZ_CP032707_1_2804853_2803588 | -
5,10-methylenetetrahydromethanopterin:glycine hydroxymethyltransferase | L-Serine + H4MPT => H2O + Glycine + 5,10-Methylenetetrahydromethanopterin | cytosol | 2.1.2.1 | NZ_CP032707_1_2804853_2803588 | -